AGORA2 Acinetobacter baumannii AB 2008 15 70: Glyoxylate and dicarboxylate metabolism
Organism: Acinetobacter baumannii AB 2008 15 70
14 reactions and 17 genes.

1. formamidase (FORAMD), EC 3.5.1.49
   Formamide + H2O => Formate + Ammonium  (cytosol)

2. Formate Dehydrogenase (FDH), EC 1.2.1.2
   Formate + NAD+ => CO2 + NADH  (cytosol)
   Genes: B755_RS0109755 or B755_RS0109760

3. glu-L[c]:ferredoxin oxidoreductase (transaminating) (GLFRDO), EC 1.4.7.1
   Oxidized ferredoxin + 2 L-glutamate <=> 2-Oxoglutarate + Reduced ferredoxin + L-glutamine  (cytosol)
   Genes: 1221259.3.1105_5.peg

4. Glyoxylate synthase, reversible (GLXS), EC 2.3.3.9
   CoA + H+ + L-malate <=> Acetyl-CoA + glyoxylate + H2O  (cytosol)
   Genes: 1221259.3.309_45.peg

5. Glyoxylate Oxidase (GLXO1)
   glyoxylate + H2O + NAD+ => 2 H+ + NADH + oxalate(2-)  (cytosol)
   Genes: B755_RS0100110 or B755_RS0116045 or B755_RS0114175 or B755_RS0100185 or B755_RS0111825 or B755_RS0117160 or B755_RS0115805

6. Glycolate dehydrogenase (NAD) (GLYCLTDx), EC 1.1.1.26
   glyoxylate + H+ + NADH => glycolate + NAD+  (cytosol)
   Genes: B755_RS0107450 and B755_RS0107450

7. Glycolate Dehydrogenase (NADP) (GLYCLTDy), EC 1.1.1.79
   glyoxylate + H+ + NADPH => glycolate + NADP+  (cytosol)
   Genes: B755_RS0107450 and B755_RS0107450

8. hydroxypyruvate isomerase (HPYRI), EC 5.3.1.22
   3-hydroxypyruvate <=> 2-Hydroxy-3-oxopropanoate  (cytosol)
   Genes: B755_RS0112205

9. tartronate semialdehyde reductase irreversible (TRSAR)
   2-Hydroxy-3-oxopropanoate + H+ + NADH => D-glycerate + NAD+  (cytosol)
   Genes: B755_RS0108145

10. (R,R)-tartrate carboxy-lyase (D-glycerate-forming) (TARCGLYL), EC 4.1.1.73
   H+ + L-tartrate <=> CO2 + D-glycerate  (cytosol)
   Genes: B755_RS0112560 and B755_RS0112560

11. tartronate semialdehyde reductase, NADP (TRSARry), EC 1.1.1.60
   2-Hydroxy-3-oxopropanoate + H+ + NADPH <=> D-glycerate + NADP+  (cytosol)
   Genes: B755_RS0108145

12. Phosphoglycolate Phosphatase (PGLYCP), EC 3.1.3.18
   2-phosphonatoglycolate(3-) + H2O => glycolate + phosphate  (cytosol)
   Genes: B755_RS0112685 or B755_RS0102660

13. tartrate dehydrogenase (TARTRDH), EC 1.1.1.93
   NAD+ + L-tartrate <=> H+ + NADH + Oxaloglycolate  (cytosol)
   Genes: B755_RS0112560 and B755_RS0112560

14. meso-Tartaric acid:NAD+ oxidoreductase (TARTRDH2), EC 1.1.1.93
   NAD+ + meso-Tartrate <=> H+ + NADH + Oxaloglycolate  (cytosol)
   Genes: B755_RS0112560 and B755_RS0112560

Genes: B755_RS0109755, B755_RS0109760, 1221259.3.1105_5.peg, B755_RS0100110, B755_RS0116045, B755_RS0114175, B755_RS0100185, B755_RS0111825, B755_RS0117160, B755_RS0115805, 1221259.3.309_45.peg, B755_RS0107450, B755_RS0112205, B755_RS0112685, B755_RS0102660, B755_RS0112560, B755_RS0108145